Tyrosine metabolism - Devosia sp. MC521
KEGG pathway devo00350
Organism: Devosia sp. MC521 (Prokaryotes > Bacteria > Alphaproteobacteria > Devosia)
The steps and any description are KEGG's general ones. This genome's genes are matched to them by orthology.
Class: Metabolism > Amino acid metabolism

[Reactions]
L-Tyrosine <=> 3-(4-Hydroxyphenyl)pyruvate. L-Tyrosine + 2-Oxoglutarate <=> 3-(4-Hydroxyphenyl)pyruvate + L-Glutamate (R00734, EC 2.6.1.1, 2.6.1.9). Catalysed by aspartate aminotransferase: H4N61_12590; aspartate aminotransferase: H4N61_01965; histidinol-phosphate aminotransferase: H4N61_11540, H4N61_15760.
4-Fumarylacetoacetate => Acetoacetate + Fumarate. Acetoacetate + Fumarate <=> 4-Fumarylacetoacetate + H2O (R01364, EC 3.7.1.2). Catalysed by fumarylacetoacetate (FAA) hydrolase: H4N61_04110.
3,4-Dihydroxyphenylacetaldehyde => 3,4-Dihydroxyphenylacetate. 3,4-Dihydroxyphenylacetaldehyde + NAD+ + H2O <=> 3,4-Dihydroxyphenylacetate + NADH + H+ (R03300, EC 1.2.1.39). Catalysed by phenylacetaldehyde dehydrogenase: H4N61_05135.
4-Hydroxyphenylacetaldehyde <=> 4-Hydroxyphenylacetate. 4-Hydroxyphenylacetaldehyde + NAD+ + H2O <=> 4-Hydroxyphenylacetate + NADH + H+ (R02695, EC 1.2.1.39). Catalysed by phenylacetaldehyde dehydrogenase: H4N61_05135.
3-Fumarylpyruvate => Pyruvate + Fumarate. 3-Fumarylpyruvate + H2O <=> Fumarate + Pyruvate (R01085, EC 3.7.1.20). Catalysed by fumarylpyruvate hydrolase: H4N61_05445, H4N61_16070.
2-Hydroxyhepta-2,4-dienedioate => 2,4-Dihydroxyhept-2-enedioate. 2-Hydroxyhepta-2,4-dienedioate + H2O <=> 2,4-Dihydroxyhept-2-enedioate (R06897, EC 4.2.1.-). Catalysed by 2-oxo-hept-3-ene-1,7-dioate hydratase: hpaH (H4N61_05515).
2,4-Dihydroxyhept-2-enedioate => Succinate semialdehyde. Succinate semialdehyde + Pyruvate <=> 2,4-Dihydroxyhept-2-enedioate (R01647, EC 4.1.2.52). Catalysed by 4-hydroxy-2-oxoheptanedioate aldolase: hpaI (H4N61_05520).
Succinate semialdehyde => Succinate. Succinate semialdehyde + NAD+ + H2O <=> Succinate + NADH + H+ (R00713, EC 1.2.1.16). Catalysed by succinate-semialdehyde dehydrogenase / glutarate-semialdehyde dehydrogenase: H4N61_04985, gabD (H4N61_05505).
Succinate semialdehyde => Succinate. Succinate semialdehyde + NADP+ + H2O <=> Succinate + NADPH + H+ (R00714, EC 1.2.1.16, 1.2.1.79). Catalysed by succinate-semialdehyde dehydrogenase / glutarate-semialdehyde dehydrogenase: H4N61_04985, gabD.
2-Oxohept-3-enedioate => 2,4-Dihydroxyhept-2-enedioate. 2-Oxohept-3-enedioate + H2O <=> 2,4-Dihydroxyhept-2-enedioate (R04132, EC 4.2.1.-). Catalysed by 2-oxo-hept-3-ene-1,7-dioate hydratase: hpaH.
3,4-Dihydroxyphenylethyleneglycol <=> 3,4-Dihydroxymandelaldehyde. 3,4-Dihydroxyphenylethyleneglycol + NAD+ <=> 3,4-Dihydroxymandelaldehyde + NADH + H+ (R04880, EC 1.1.1.1). Catalysed by S-(hydroxymethyl)glutathione dehydrogenase / alcohol dehydrogenase: H4N61_10440.
